One subsystem of The Consensus Genome-Scale Metabolic Model of Yeast (hongzhonglu/digital_cell_course), a genome-scale metabolic model of Saccharomyces cerevisiae S288C: 9 reactions and 8 genes.

1. N-acteylglutamate synthase, EC 2.3.1.1, 2.3.1.35
   acetyl-CoA + L-glutamate <-> coenzyme A + H+ + N-acetyl-L-glutamate  (mitochondrion)
   Genes: ARG2 or ARG7
   KEGG R00259; MetaNetX MNXR95259

2. acetylglutamate kinase, EC 1.2.1.38, 2.7.2.8
   ATP + N-acetyl-L-glutamate -> ADP + N-acetyl-L-gamma-glutamyl phosphate  (mitochondrion)
   Genes: ARG56
   KEGG R02649; MetaNetX MNXR95256

3. N-acetyl-g-glutamyl-phosphate reductase, EC 1.2.1.38, 2.7.2.8
   H+ + N-acetyl-L-gamma-glutamyl phosphate + NADPH -> 2-acetamido-5-oxopentanoate + NADP(+) + phosphate  (mitochondrion)
   Genes: ARG56
   KEGG R03443; MetaNetX MNXR95530

4. acteylornithine transaminase, EC 2.6.1.11
   2-acetamido-5-oxopentanoate + L-glutamate -> 2-oxoglutarate + N(2)-acetyl-L-ornithine  (mitochondrion)
   Genes: ARG8
   KEGG R02283; MetaNetX MNXR95388

5. ornithine transacetylase, EC 2.3.1.1, 2.3.1.35
   L-glutamate + N(2)-acetyl-L-ornithine -> N-acetyl-L-glutamate + ornithine  (mitochondrion)
   Genes: ARG7
   KEGG R02282; MetaNetX MNXR102221

6. arginase, EC 3.5.3.1
   H2O + L-arginine -> ornithine + urea  (cytoplasm)
   Genes: CAR1
   KEGG R00551; MetaNetX MNXR95945

7. ornithine carbamoyltransferase, EC 2.1.3.3
   carbamoyl phosphate + ornithine -> H+ + L-citrulline + phosphate  (cytoplasm)
   Genes: ARG3
   KEGG R01398; MetaNetX MNXR102137

8. argininosuccinate synthase, EC 6.3.4.5
   ATP + L-aspartate + L-citrulline <-> (N(omega)-L-arginino)succinic acid + AMP + diphosphate + H+  (cytoplasm)
   Genes: ARG1
   Evidence: PMID 35347
   KEGG R01954; MetaNetX MNXR138060
   Note: MetaNetX ID curated (PR #220)

9. argininosuccinate lyase, EC 4.3.2.1
   (N(omega)-L-arginino)succinic acid <-> fumarate + L-arginine  (cytoplasm)
   Genes: ARG4
   KEGG R01086; MetaNetX MNXR138059
   Note: MetaNetX ID curated (PR #220)

Subsystem: Arginine biosynthesis